AGORA2 Bacillus cereus B4264: Isoquinoline alkaloid biosynthesis
Organism: Bacillus cereus B4264
3 reactions and 4 genes.

1. S-Adenosyl-L-methionine:unsaturated-phospholipid methyltransferase (SALMMT)
   S-Adenosyl-L-methionine + Phospholipid olefinic fatty acid <=> S-Adenosyl-L-homocysteine + H+ + Phospholipid methylene fatty acid  (cytosol)
   Genes: BCB4264_RS07770 or WP_001187674.1

2. S-Adenosyl-L-methionine: Avermectin B2a aglycone methyltransferase (SAMAMAMT)
   Avermectin B2a aglycone + S-Adenosyl-L-methionine <=> S-Adenosyl-L-homocysteine + Avermectin A2a aglycone + H+  (cytosol)
   Genes: BCB4264_RS06260 or WP_000444381.1

3. S-adenosyl-L-homocysteine:Norgalanthamine N-methyltransferase (SAMCYSMT)
   S-Adenosyl-L-methionine + Epinorgalanthamine <=> S-Adenosyl-L-homocysteine + Galanthamine + H+  (cytosol)
   Genes: BCB4264_RS06260 or WP_000444381.1

Genes: BCB4264_RS07770, WP_001187674.1, BCB4264_RS06260, WP_000444381.1